1840518.6 (emmamglass/bacterialvaginosis_interactions): Tyrosine metabolism
Organism: Gardnerella sp. 30-4
5 reactions and 4 genes.
The model file names no subsystems; reactions are grouped by the subsystem or pathway that their identifiers have in BiGG, VMH, KEGG or MetaCyc, so a group may be only a fragment of its pathway.
Identifiers like gva:HMPREF0424_0254 are KEGG genes, often of other species, which seem to stand in for this genome's matching genes.

1. 3,4-Dihydroxyphenylglycolaldehyde Reductase, EC 1.1.1.1
   3,4-Dihydroxymandelaldehyde + NADH + H+ <=> 3,4-Dihydroxyphenylethyleneglycol + NAD  (cytosol)
   Genes: gva:HMPREF0424_0254

2. 3-(4-Hydroxyphenyl)pyruvate keto-enol-isomerase, EC 5.3.2.1
   p-hydroxyphenylpyruvate => 4-Hydroxy-enol-phenylpyruvate  (cytosol)
   Genes: tee:Tel_09965

3. 5-Oxopent-3-ene-1,2,5-tricarboxylate carboxy-lyase, EC 4.1.1.68
   5-Carboxy-2-oxohept-3-enedioate + H+ => 2-Hydroxyhepta-2,4-dienedioate + CO2  (cytosol)
   Genes: aamy:GFC30_1750

4. rxn02885, EC 5.3.2.M1, 5.3.3.-
   2-Oxohept-3-enedioate <=> 2-Hydroxyhepta-2,4-dienedioate  (cytosol)
   Genes: aamy:GFC30_1750

5. 3,4-Dihydroxy-L-Phenylalanine:Oxygen 4,5-Oxidoreductase (Recyclizing), EC 1.13.11.-, 1.13.11.29
   L-Dopa + O2 => 4-(L-Alanin-3-yl)-2-hydroxy-cis,cis-muconate 6-semialdehyde + H+  (cytosol)
   Genes: mtv:RVBD_0781